One subsystem of 479437.5 (emmamglass/Bacterial_Pathogens_GENRE_Database), a genome-scale metabolic model of Eggerthella lenta DSM 2243: 5 reactions and 5 genes.
The model file names no subsystems; reactions are grouped by the subsystem or pathway that their identifiers have in BiGG, VMH, KEGG or MetaCyc, so a group may be only a fragment of its pathway.
The model names genes by KEGG entries, such as arf:AR1Y2_2846. These are probably homologs, not this organism's own genes.

reaction | equation | compartment | EC | gene rule | PMID
RXN-8889 | 4-Hydroxybutanoate + Acetyl-CoA <=> 4-Hydroxybutyryl-CoA + Acetate | cytosol | 2.8.3.- | arf:AR1Y2_2846 or med:MELS_0437 | -
rxn02527 | Butanal + NADH + H+ <=> n-Butanol + NAD | cytosol | 1.1.1.- | gtl:EP073_02575 | -
ENZRXN-201-RXN | NADPH + H+ + Butanal <=> NADP + n-Butanol | cytosol | 1.1.1.- | gtl:EP073_02575 | -
(S,S)-Butane-2,3-diol:NAD+ oxidoreductase | (S,S)-2,3-Butanediol + NAD <=> NADH + H+ + ACTN | cytosol | 1.1.1.76 | tgl:HFZ77_09805 or hezz:EO776_08395 | -
Acetoin:NAD+ oxidoreductase | ACTN + NAD <=> DTYL + NADH + H+ | cytosol | 1.1.1.-, 1.1.1.304, 1.1.1.5 | tgl:HFZ77_09805 or hezz:EO776_08395 | -

Genes: arf:AR1Y2_2846, med:MELS_0437, gtl:EP073_02575, tgl:HFZ77_09805, hezz:EO776_08395

Subsystem: Butanoate metabolism